NT5023 (franciscozorrilla/melanie_screen_GEMs): Cofactor and Prosthetic Group Biosynthesis
Organism: an organism or community that the file does not name
114 reactions and 69 genes.
The model file names no subsystems; reactions are grouped by the subsystem or pathway that their identifiers have in BiGG, VMH, KEGG or MetaCyc, so a group may be only a fragment of its pathway.

1. 4-amino-4-deoxychorismate synthase (ADCS), EC 2.6.1.85
   Chorismate + L-Glutamine → 4-amino-4-deoxychorismate + L-Glutamate  (cytosol)
   Genes: LR134354_1_383 or LR134354_1_74

2. 4-aminobenzoate synthase (ADCL), EC 4.1.3.38
   4-amino-4-deoxychorismate → 4-Aminobenzoate + H+ + Pyruvate  (cytosol)
   Genes: LR134354_1_1650 or LR134354_1_382

3. 1-deoxy-D-xylulose 5-phosphate synthase (DXPS), EC 2.2.1.7
   Glyceraldehyde 3-phosphate + H+ + Pyruvate → CO2 + 1-deoxy-D-xylulose 5-phosphate  (cytosol)
   Genes: LR134354_1_2045

4. 1-deoxy-D-xylulose reductoisomerase (DXPRIi), EC 1.1.1.267
   1-deoxy-D-xylulose 5-phosphate + H+ + NADPH → 2-C-methyl-D-erythritol 4-phosphate + NADP+  (cytosol)
   Genes: LR134354_1_778

5. 2-C-methyl-D-erythritol 4-phosphate cytidylyltransferase (MEPCT), EC 2.7.7.60
   2-C-methyl-D-erythritol 4-phosphate + CTP + H+ → 4-(cytidine 5'-diphospho)-2-C-methyl-D-erythritol + Diphosphate  (cytosol)
   Genes: LR134354_1_350

6. 4-(cytidine 5'-diphospho)-2-C-methyl-D-erythritol kinase (CDPMEK), EC 2.7.1.148
   4-(cytidine 5'-diphospho)-2-C-methyl-D-erythritol + ATP → 2-phospho-4-(cytidine 5'-diphospho)-2-C-methyl-D-erythritol + ADP + H+  (cytosol)
   Genes: LR134354_1_2550

7. 2-C-methyl-D-erythritol 2,4-cyclodiphosphate synthase (MECDPS), EC 4.6.1.12
   2-phospho-4-(cytidine 5'-diphospho)-2-C-methyl-D-erythritol → 2-C-methyl-D-erythritol 2,4-cyclodiphosphate + CMP  (cytosol)
   Genes: LR134354_1_1810

8. 2C-methyl-D-erythritol 2,4 cyclodiphosphate dehydratase (MECDPDH2)
   2-C-methyl-D-erythritol 2,4-cyclodiphosphate + NADH → 1-hydroxy-2-methyl-2-(E)-butenyl 4-diphosphate + H2O + NAD+  (cytosol)
   Genes: LR134354_1_779

9. 1-hydroxy-2-methyl-2-(E)-butenyl 4-diphosphate reductase (dmpp) (DMPPS), EC 1.17.1.2
   H+ + 1-hydroxy-2-methyl-2-(E)-butenyl 4-diphosphate + NADH → Dimethylallyl diphosphate + H2O + NAD+  (cytosol)
   Genes: LR134354_1_1805 or LR134354_1_896

10. Dimethylallyltranstransferase (DMATT), EC 2.5.1.1
   Dimethylallyl diphosphate + Isopentenyl diphosphate → Geranyl diphosphate + Diphosphate  (cytosol)

11. Geranyltranstransferase (GRTT), EC 2.5.1.10
   Geranyl diphosphate + Isopentenyl diphosphate → Farnesyl diphosphate + Diphosphate  (cytosol)

12. Octaprenyl pyrophosphate synthase (OCTDPS), EC 2.5.1.90
   Farnesyl diphosphate + 5 Isopentenyl diphosphate → All-trans-Octaprenyl diphosphate + 5 Diphosphate  (cytosol)
   Genes: LR134354_1_955

13. 1,4-dihydroxy-2-naphthoate octaprenyltransferase (DHNAOT)
   1,4-Dihydroxy-2-naphthoate + All-trans-Octaprenyl diphosphate → 2-Demethylmenaquinone 8 + CO2 + H+ + Diphosphate  (cytosol)
   Genes: LR134354_1_2220

14. S-adenosylmethione:2-demethylmenaquinone methyltransferase (AMMQT8_2)
   2-Demethylmenaquinone 8 + S-Adenosyl-L-methionine → S-Adenosyl-L-homocysteine + H+ + Menaquinone 8  (cytosol)

15. L-aspartate oxidase (ASPO4)
   L-Aspartate + Menaquinone 8 → H+ + Iminoaspartate + Menaquinol 8  (cytosol)
   Genes: LR134354_1_909

16. Quinolinate synthase (QULNS), EC 2.5.1.72
   Dihydroxyacetone phosphate + Iminoaspartate → 2 H2O + Phosphate + Quinolinate  (cytosol)
   Genes: LR134354_1_908

17. Nicotinate-nucleotide diphosphorylase (carboxylating) (NNDPR), EC 2.4.2.19
   2 H+ + 5-Phospho-alpha-D-ribose 1-diphosphate + Quinolinate → CO2 + Nicotinate D-ribonucleotide + Diphosphate  (cytosol)
   Genes: LR134354_1_910

18. Hydroxybenzoate octaprenyltransferase (HBZOPT), EC 2.5.1.39
   4-Hydroxybenzoate + All-trans-Octaprenyl diphosphate → 3-Octaprenyl-4-hydroxybenzoate + Diphosphate  (cytosol)

19. Octaprenyl-hydroxybenzoate decarboxylase (OPHBDC), EC 4.1.1.98
   3-Octaprenyl-4-hydroxybenzoate + H+ → 2-Octaprenylphenol + CO2  (cytosol)

20. 2-Octaprenylphenol hydroxylase (OPHHX)
   2-Octaprenylphenol + 0.5 O2 → 2-Octaprenyl-6-hydroxyphenol  (cytosol)
   Genes: LR134354_1_229

21. 1-hydroxy-2-methyl-2-(E)-butenyl 4-diphosphate reductase (ipdp) (IPDPS), EC 1.17.1.2
   H+ + 1-hydroxy-2-methyl-2-(E)-butenyl 4-diphosphate + NADH → H2O + Isopentenyl diphosphate + NAD+  (cytosol)
   Genes: LR134354_1_1805 or LR134354_1_896

22. Thiazole phosphate synthesis (THZPSN)
   ATP + L-Cysteine + 1-deoxy-D-xylulose 5-phosphate + L-Tyrosine → 4-Methyl-5-(2-phosphoethyl)-thiazole + L-Alanine + AMP + CO2 + H+ + H2O + Diphosphate + 4-Hydroxy-benzyl alcohol  (cytosol)
   Genes: LR134354_1_1933 or LR134354_1_1934 or LR134354_1_2216 or LR134354_1_2545

23. Thiamine-phosphate diphosphorylase (TMPPP), EC 2.5.1.3
   2-Methyl-4-amino-5-hydroxymethylpyrimidine diphosphate + 4-Methyl-5-(2-phosphoethyl)-thiazole + H+ → Diphosphate + Thiamin monophosphate  (cytosol)

24. Thiamine-phosphate kinase (TMPK), EC 2.7.4.16
   ATP + Thiamin monophosphate → ADP + Thiamine diphosphate  (cytosol)

25. Thiazole phosphate synthesis (THZPSN3)
   ATP + Dehydroglycine + 1-deoxy-D-xylulose 5-phosphate + H+ + IscS with bound sulfur + NADPH → 4-Methyl-5-(2-phosphoethyl)-thiazole + AMP + CO2 + 2 H2O + IscS sulfur acceptor protein + NADP+ + Diphosphate  (cytosol)
   Genes: LR134354_1_1932 or (LR134354_1_1932 and LR134354_1_1934) or (LR134354_1_1932 and LR134354_1_911) or (LR134354_1_1932 and LR134354_1_1934 and LR134354_1_911)

26. ISC Cysteine desulfuration (ICYSDS)
   L-Cysteine + IscS sulfur acceptor protein → L-Alanine + IscS with bound sulfur  (cytosol)
   Genes: LR134354_1_911

27. ISC [2Fe-2S] regeneration (I2FE2SR)
   [2Fe-1S] desulfurated iron-sulfur cluster + IscS with bound sulfur + IscU scaffold protein → 4 H+ + IscS sulfur acceptor protein + IscU with bound [2Fe-2S] cluster  (cytosol)
   Genes: LR134354_1_911

28. ISC [2Fe-2S] Synthesis II (I2FE2SS2)
   FADH2 + 2 Fe2+ + 2 IscS with bound sulfur + IscU with bound [2Fe-2S] cluster → FAD + 6 H+ + 2 IscS sulfur acceptor protein + IscU with two bound [2Fe-2S] clusters  (cytosol)
   Genes: LR134354_1_911

29. ISC [4Fe-4S] Reduction (I4FE4SR)
   FADH2 + 2 H+ + IscU with two bound [2Fe-2S] clusters → FAD + IscU with bound [4Fe-4S] cluster  (cytosol)
   Genes: LR134354_1_911

30. ISC [4Fe-4S] Transfer (I4FE4ST)
   4 H+ + IscU with bound [4Fe-4S] cluster → [4Fe-4S] iron-sulfur cluster + IscU scaffold protein  (cytosol)
   Genes: LR134354_1_911

31. Lipoate synthase (LIPOS)
   [4Fe-4S] iron-sulfur cluster + 2 S-Adenosyl-L-methionine + H+ + NAD+ + Octanoate (protein bound) → [2Fe-2S] iron-sulfur cluster + 2 5'-Deoxyadenosine + 2 Fe2+ + Lipoate (protein bound) + 2 L-Methionine + NADH  (cytosol)

32. Biotin synthase (BTS5)
   [2Fe-2S] iron-sulfur cluster + S-Adenosyl-L-methionine + Dethiobiotin → [2Fe-1S] desulfurated iron-sulfur cluster + Biotin + 5'-Deoxyadenosine + H+ + L-Methionine  (cytosol)

33. SUF [2Fe-2S] regeneration (S2FE2SR)
   [2Fe-1S] desulfurated iron-sulfur cluster + ATP + H2O + SufBCD scaffold complex + SufSE with bound sulfur → ADP + 5 H+ + Phosphate + SufBCD with bound [2Fe-2S] cluster + SufSE sulfur acceptor complex  (cytosol)
   Genes: (LR134354_1_1642 and LR134354_1_1643) or (LR134354_1_1642 and LR134354_1_1643 and LR134354_1_1644)

34. SUF [2Fe-2S] Synthesis II (S2FE2SS2)
   ATP + FADH2 + 2 Fe2+ + H2O + SufBCD with bound [2Fe-2S] cluster + 2 SufSE with bound sulfur → ADP + FAD + 7 H+ + Phosphate + SufBCD with two bound [2Fe-2S] clusters + 2 SufSE sulfur acceptor complex  (cytosol)
   Genes: (LR134354_1_1642 and LR134354_1_1643) or (LR134354_1_1642 and LR134354_1_1643 and LR134354_1_1644)

35. SUF [4Fe-4S] Reduction (S4FE4SR)
   FADH2 + 2 H+ + SufBCD with two bound [2Fe-2S] clusters → FAD + SufBCD with bound [4Fe-4S] cluster  (cytosol)
   Genes: (LR134354_1_1642 and LR134354_1_1643) or (LR134354_1_1642 and LR134354_1_1643 and LR134354_1_1644)

36. SUF [4Fe-4S] Transfer (S4FE4ST)
   4 H+ + SufBCD with bound [4Fe-4S] cluster → [4Fe-4S] iron-sulfur cluster + SufBCD scaffold complex  (cytosol)
   Genes: LR134354_1_1642 and LR134354_1_1643 and LR134354_1_1644

37. SUF Cysteine desulfuration (SCYSDS)
   L-Cysteine + SufSE sulfur acceptor complex → L-Alanine + SufSE with bound sulfur  (cytosol)

38. SUF [2Fe-2S] Transfer (S2FE2ST)
   4 H+ + SufBCD with bound [2Fe-2S] cluster → [2Fe-2S] iron-sulfur cluster + SufBCD scaffold complex  (cytosol)
   Genes: LR134354_1_1642 and LR134354_1_1643 and LR134354_1_1644

39. Biotin synthase (BTS3r), EC 2.8.1.6
   Dethiobiotin + 2 Sulfur ⇌ Biotin + Hydrogen sulfide  (cytosol)

40. 5'-deoxyadenosine nuclosidase (5DOAN)
   5'-Deoxyadenosine + H2O → 5'-deoxyribose + Adenine  (cytosol)
   Genes: LR134354_1_356

41. ISC [2Fe-2S] Transfer (I2FE2ST)
   4 H+ + IscU with bound [2Fe-2S] cluster → [2Fe-2S] iron-sulfur cluster + IscU scaffold protein  (cytosol)
   Genes: LR134354_1_911

42. Dihydrofolate synthase (DHFS), EC 6.3.2.17
   ATP + Dihydropteroate + L-Glutamate → ADP + 7,8-Dihydrofolate + H+ + Phosphate  (cytosol)
   Genes: LR134354_1_888

43. Dihydrofolate reductase (DHFR), EC 1.5.1.3
   7,8-Dihydrofolate + H+ + NADPH ⇌ NADP+ + 5,6,7,8-Tetrahydrofolate  (cytosol)
   Genes: LR134354_1_2198

44. Glutamyl-tRNA synthetase (GLUTRS), EC 6.1.1.24
   ATP + L-Glutamate + TRNA (Glu) → AMP + L-Glutamyl-tRNA(Glu) + Diphosphate  (cytosol)
   Genes: LR134354_1_2433

45. Glutamyl-tRNA reductase (GLUTRR), EC 1.2.1.70
   L-Glutamyl-tRNA(Glu) + H+ + NADPH → L-Glutamate 1-semialdehyde + NADP+ + TRNA (Glu)  (cytosol)

46. Glutamate-1-semialdehyde aminotransferase (G1SAT), EC 5.4.3.8
   L-Glutamate 1-semialdehyde ⇌ 5-Amino-4-oxopentanoate  (cytosol)

47. Porphobilinogen synthase (PPBNGS), EC 4.2.1.24
   2 5-Amino-4-oxopentanoate → H+ + 2 H2O + Porphobilinogen  (cytosol)

48. Hydroxymethylbilane synthase (HMBS), EC 4.3.1.8
   H2O + 4 Porphobilinogen → Hydroxymethylbilane + 4 Ammonium  (cytosol)

49. Uroporphyrinogen-III synthase (UPP3S), EC 4.2.1.75
   Hydroxymethylbilane → H2O + Uroporphyrinogen III  (cytosol)

50. Uroporphyrinogen decarboxylase (uroporphyrinogen III) (UPPDC1), EC 4.1.1.37
   4 H+ + Uroporphyrinogen III → 4 CO2 + Coproporphyrinogen III  (cytosol)

51. Coproporphyrinogen oxidase (O2 required) (CPPPGO), EC 1.3.3.3
   Coproporphyrinogen III + 2 H+ + O2 → 2 CO2 + 2 H2O + Protoporphyrinogen IX  (cytosol)
   Genes: LR134354_1_1522

52. Protoporphyrinogen oxidase (aerobic) (PPPGO), EC 1.3.3.4
   1.5 O2 + Protoporphyrinogen IX → 3 H2O + Protoporphyrin  (cytosol)
   Genes: LR134354_1_574

53. FCLT2
   Protoporphyrin + Iron(II) mycobactin T → 2 H+ + Protoheme + Mycobactin T  (cytosol)

54. O-Phospho-4-hydroxy-L-threonine:2-oxoglutarate aminotransferase (OHPBAT), EC 2.6.1.52
   L-Glutamate + 2-Oxo-3-hydroxy-4-phosphobutanoate ⇌ 2-Oxoglutarate + O-Phospho-4-hydroxy-L-threonine  (cytosol)
   Genes: LR134354_1_2207

55. 4-Hydroxy-L-threonine synthase (4HTHRS), EC 4.2.3.1
   H2O + O-Phospho-4-hydroxy-L-threonine → 4-Hydroxy-L-threonine + Phosphate  (cytosol)
   Genes: LR134354_1_1908

56. 4-Hydroxy-L-threonine kinase (4HTHRK), EC 2.7.1
   4-Hydroxy-L-threonine + ATP → ADP + H+ + O-Phospho-4-hydroxy-L-threonine  (cytosol)

57. 4-amino-2-methyl-5-phosphomethylpyrimidine synthetase (AMPMS)
   5-amino-1-(5-phospho-D-ribosyl)imidazole + H2O → 4-Amino-2-methyl-5-phosphomethylpyrimidine + 2 Formate + 4 H+  (cytosol)
   Genes: LR134354_1_794

58. Phosphomethylpyrimidine kinase (PMPK), EC 2.7.4.7
   4-Amino-2-methyl-5-phosphomethylpyrimidine + ATP → 2-Methyl-4-amino-5-hydroxymethylpyrimidine diphosphate + ADP  (cytosol)
   Genes: LR134354_1_792

59. 2-Methyl-4-amino-5-hydroxymethylpyrimidine diphosphatase (2MAHMP)
   2-Methyl-4-amino-5-hydroxymethylpyrimidine diphosphate + H2O → 4-Amino-2-methyl-5-phosphomethylpyrimidine + H+ + Phosphate  (cytosol)
   Genes: LR134354_1_1090

60. 4-amino-2-methyl-5-phosphomethylpyrimidine synthetase (AMPMS2)
   5-amino-1-(5-phospho-D-ribosyl)imidazole + H2O + NAD+ → 4-Amino-2-methyl-5-phosphomethylpyrimidine + 2 Formate + 3 H+ + NADH  (cytosol)
   Genes: LR134354_1_794

61. L-aspartate oxidase (ASPO3)
   L-Aspartate + Ubiquinone-8 → H+ + Iminoaspartate + Ubiquinol-8  (cytosol)
   Genes: LR134354_1_909

62. L-aspartate oxidase (ASPO5), EC 1.5.99
   L-Aspartate + Fumarate → H+ + Iminoaspartate + Succinate  (cytosol)
   Genes: LR134354_1_909

63. L-aspartate oxidase (ASPO6), EC 1.4.3.16
   L-Aspartate + O2 → H+ + Hydrogen peroxide + Iminoaspartate  (cytosol)
   Genes: LR134354_1_909

64. Chorismate pyruvate lyase (CHRPL), EC 4.1.3.40
   Chorismate → 4-Hydroxybenzoate + Pyruvate  (cytosol)

65. 3,4-Dihydroxy-2-butanone-4-phosphate synthase (DB4PS), EC 4.1.99.12
   D-Ribulose 5-phosphate → 3,4-dihydroxy-2-butanone 4-phosphate + Formate + H+  (cytosol)
   Genes: LR134354_1_386

66. Riboflavin synthase (RBFSa), EC 2.5.1.78
   4-(1-D-Ribitylamino)-5-aminouracil + 3,4-dihydroxy-2-butanone 4-phosphate → 6,7-Dimethyl-8-(1-D-ribityl)lumazine + 2 H2O + Phosphate  (cytosol)
   Genes: LR134354_1_387 or (LR134354_1_385 and LR134354_1_387)

67. Riboflavin synthase (RBFSb), EC 2.5.1.9
   2 6,7-Dimethyl-8-(1-D-ribityl)lumazine → 4-(1-D-Ribitylamino)-5-aminouracil + Riboflavin  (cytosol)
   Genes: LR134354_1_387 or (LR134354_1_385 and LR134354_1_387)

68. Flavin reductase (FLVR), EC 1.5.1.41
   H+ + NADPH + Riboflavin → NADP+ + Reduced riboflavin  (cytosol)

69. Riboflavin kinase (RBFK), EC 2.7.1.26
   ATP + Riboflavin → ADP + FMN + H+  (cytosol)
   Genes: LR134354_1_147 or LR134354_1_2254

70. FMN adenylyltransferase (FMNAT), EC 2.7.7.2
   ATP + FMN + H+ → FAD + Diphosphate  (cytosol)
   Genes: LR134354_1_2254

71. FMN reductase (FMNRx), EC 1.5.1.42
   FMN + H+ + NADH → Reduced FMN + NAD+  (cytosol)
   Genes: LR134354_1_2128

72. 2 3 dihydroxybenzoylserine hydrolase (DHBSH_1)
   2,3-dihydroxybenzoylserine + H2O → 2,3-Dihydroxybenzoate + H+ + L-Serine  (cytosol)

73. 2,3-dihydroxybenzoate adenylate synthase (DHBS), EC 2.7.7.58
   2,3-Dihydroxybenzoate + ATP + H+ → (2,3-Dihydroxybenzoyl)adenylate + Diphosphate  (cytosol)

74. Enterochelin synthase (ENTCS)
   3 (2,3-Dihydroxybenzoyl)adenylate + 3 L-seryl-AMP → 6 AMP + Enterochelin + 9 H+  (cytosol)
   Genes: LR134354_1_2505

75. (L-seryl)adenylate synthase (SERASr)
   ATP + H+ + L-Serine ⇌ Diphosphate + L-seryl-AMP  (cytosol)

76. 1,4-dihydroxy-2-napthoyl-CoA synthase (DHNCOAS)
   H+ + O-Succinylbenzoyl-CoA → 1,4-dihydroxy-2-napthoyl-CoA + H2O  (cytosol)

77. 1,4-dihydroxy-2-napthoyl-CoA thioesterase (DHNCOAT)
   1,4-dihydroxy-2-napthoyl-CoA + H2O → CoA + 1,4-Dihydroxy-2-naphthoate + H+  (cytosol)

78. FAD reductase (FADRx), EC 1.5.1.45
   FAD + H+ + NADH → FADH2 + NAD+  (cytosol)
   Genes: LR134354_1_795

79. GDP diphosphokinase (GDPDPK), EC 2.7.6.5
   ATP + GDP → AMP + H+ + Guanosine 3',5'-bis(diphosphate)  (cytosol)

80. Guanosine-3',5'-bis(diphosphate) 3'-diphosphatase (PPGPPDP), EC 3.1.7.2
   H2O + Guanosine 3',5'-bis(diphosphate) → GDP + Diphosphate  (cytosol)
   Genes: LR134354_1_1526

81. Glutathione oxidoreductase (GTHOr), EC 1.8.1.7
   Oxidized glutathione + H+ + NADPH ⇌ 2 Reduced glutathione + NADP+  (cytosol)
   Genes: LR134354_1_2247

82. Glutathione hydralase (periplasmic) (GTHRDHpp), EC 3.4.19, 3.4.19.13
   Reduced glutathione + H2O → Cys-Gly + L-Glutamate  (periplasm)

83. GTP cyclohydrolase I (GTPCI), EC 3.5.4.16
   GTP + H2O → 2-Amino-4-hydroxy-6-(erythro-1,2,3-trihydroxypropyl)dihydropteridine triphosphate + Formate + H+  (cytosol)
   Genes: LR134354_1_546

84. Dihydroneopterin triphosphate pyrophosphatase (DNTPPA), EC 3.6.1.67
   2-Amino-4-hydroxy-6-(erythro-1,2,3-trihydroxypropyl)dihydropteridine triphosphate + H2O → Dihydroneopterin monophosphate + H+ + Diphosphate  (cytosol)
   Genes: LR134354_1_2063 or LR134354_1_2553

85. Dihydroneopterin monophosphate dephosphorylase (DNMPPA), EC 3.6.1.-
   Dihydroneopterin monophosphate + H2O → Dihydroneopterin + Phosphate  (cytosol)
   Genes: LR134354_1_138 or LR134354_1_2063

86. GTP cyclohydrolase II (25drapp) (GTPCII2), EC 3.5.4.25
   GTP + 3 H2O → 2,5-Diamino-6-(ribosylamino)-4-(3H)-pyrimidinone 5'-phosphate + Formate + 2 H+ + Diphosphate  (cytosol)

87. Diaminohydroxyphosphoribosylaminopryrimidine deaminase (25drapp) (DHPPDA2), EC 3.5.4.26
   2,5-Diamino-6-(ribosylamino)-4-(3H)-pyrimidinone 5'-phosphate + H+ + H2O → 5-Amino-6-(5'-phosphoribosylamino)uracil + Ammonium  (cytosol)
   Genes: LR134354_1_384

88. 5-amino-6-(5-phosphoribosylamino)uracil reductase (APRAUR), EC 1.1.1.193
   5-Amino-6-(5'-phosphoribosylamino)uracil + H+ + NADPH → 5-Amino-6-(5'-phosphoribitylamino)uracil + NADP+  (cytosol)
   Genes: LR134354_1_384 or LR134354_1_387

89. Pyrimidine phosphatase (PMDPHT), EC 3.1.3.-
   5-Amino-6-(5'-phosphoribitylamino)uracil + H2O → 4-(1-D-Ribitylamino)-5-aminouracil + Phosphate  (cytosol)
   Genes: LR134354_1_387

90. GTP diphosphokinase (GTPDPK), EC 2.7.6.5
   ATP + GTP → AMP + Guanosine 3'-diphosphate 5'-triphosphate + H+  (cytosol)
   Genes: LR134354_1_937 or LR134354_1_968

91. Guanosine 3'-diphosphate 5'-triphosphate 3'-diphosphatase (GDPTPDP), EC 3.1.7.2
   Guanosine 3'-diphosphate 5'-triphosphate + H2O → GTP + Diphosphate  (cytosol)
   Genes: LR134354_1_1526

92. Hydroxyethylthiazole kinase (HETZK), EC 2.7.1.50
   4-Methyl-5-(2-hydroxyethyl)-thiazole + ATP → 4-Methyl-5-(2-phosphoethyl)-thiazole + ADP + H+  (cytosol)
   Genes: LR134354_1_795

93. Hydroxymethylpyrimidine kinase (ATP) (HMPK1), EC 2.7.1.49
   4-Amino-5-hydroxymethyl-2-methylpyrimidine + ATP → 4-Amino-2-methyl-5-phosphomethylpyrimidine + ADP + H+  (cytosol)
   Genes: LR134354_1_792

94. 3-methyl-2-oxobutanoate hydroxymethyltransferase (MOHMT), EC 2.1.2.11
   3-Methyl-2-oxobutanoate + H2O + 5,10-Methylenetetrahydrofolate → 2-Dehydropantoate + 5,6,7,8-Tetrahydrofolate  (cytosol)

95. 2-dehydropantoate 2-reductase (DPR), EC 1.1.1.169
   2-Dehydropantoate + H+ + NADPH → NADP+ + (R)-Pantoate  (cytosol)
   Genes: LR134354_1_134

96. Pantothenate synthase (PANTS), EC 6.3.2.1
   Beta-Alanine + ATP + (R)-Pantoate → AMP + H+ + (R)-Pantothenate + Diphosphate  (cytosol)

97. Pantothenate kinase (PNTK), EC 2.7.1.33
   ATP + (R)-Pantothenate → D-4'-Phosphopantothenate + ADP + H+  (cytosol)
   Genes: LR134354_1_2076

98. Phosphopantothenate-cysteine ligase (PPNCL2), EC 6.3.2.5
   D-4'-Phosphopantothenate + CTP + L-Cysteine → N-((R)-4-Phosphopantothenoyl)-L-cysteine + CMP + H+ + Diphosphate  (cytosol)
   Genes: LR134354_1_2075

99. Phosphopantothenoylcysteine decarboxylase (PPCDC), EC 4.1.1.36
   N-((R)-4-Phosphopantothenoyl)-L-cysteine + H+ → CO2 + Pantetheine 4'-phosphate  (cytosol)
   Genes: LR134354_1_2075

100. Pantetheine-phosphate adenylyltransferase (PTPATi), EC 2.7.7.3
   ATP + H+ + Pantetheine 4'-phosphate → Dephospho-CoA + Diphosphate  (cytosol)
   Genes: LR134354_1_402

101. Dephospho-CoA kinase (DPCOAK), EC 2.7.1.24
   ATP + Dephospho-CoA → ADP + CoA + H+  (cytosol)
   Genes: LR134354_1_1804

102. NAD diphosphatase (NADDP), EC 3.6.1.9
   H2O + NAD+ → AMP + 2 H+ + NMN  (cytosol)
   Genes: LR134354_1_2136 or LR134354_1_729

103. NMN nucleosidase (NMNN), EC 3.2.2.14
   H2O + NMN → H+ + Nicotinamide + Alpha-D-Ribose 5-phosphate  (cytosol)

104. Nicotinamidase (NNAM), EC 3.5.1.19
   H2O + Nicotinamide → Nicotinate + Ammonium  (cytosol)
   Genes: LR134354_1_1672

105. Nicotinic acid mononucleotide pyrophosphorylase (NAMNPP), EC 6.3.4.21
   ATP + H2O + Nicotinate + 5-Phospho-alpha-D-ribose 1-diphosphate → ADP + Nicotinate D-ribonucleotide + Phosphate + Diphosphate  (cytosol)
   Genes: LR134354_1_407

106. NAD kinase (NADK), EC 2.7.1.23
   ATP + NAD+ → ADP + H+ + NADP+  (cytosol)
   Genes: LR134354_1_1922

107. NAD synthase (nh3) (NADS1), EC 6.3.1.5
   ATP + Deamino-NAD+ + Ammonium → AMP + H+ + NAD+ + Diphosphate  (cytosol)
   Genes: LR134354_1_1771

108. Octanoate non-lipoylated apo domain ligase (OCTNLL)
   ATP + H+ + Octanoate (n-C8:0) → AMP + Octanoate (protein bound) + Diphosphate  (cytosol)
   Genes: LR134354_1_2131

109. Ribosylnicotinamide kinase (RNMK), EC 2.7.1.22
   ATP + N Ribosylnicotinamide C11H15N2O5 → ADP + H+ + NMN  (cytosol)
   Genes: LR134354_1_2006

110. Tyrosine lyase (TYRL), EC 4.1.99.19
   S-Adenosyl-L-methionine + NADPH + L-Tyrosine → P-Cresol + 5'-Deoxyadenosine + Dehydroglycine + H+ + L-Methionine + NADP+  (cytosol)
   Genes: LR134354_1_1933

111. Pyridoxine 5-phosphate phosphatase (PDXPP), EC 3.1.3.74
   H2O + Pyridoxine 5'-phosphate → Phosphate + Pyridoxine  (cytosol)
   Genes: LR134354_1_1090 or LR134354_1_1510

112. Pyridoxine kinase (PYDXNK), EC 2.7.1.35
   ATP + Pyridoxine → ADP + H+ + Pyridoxine 5'-phosphate  (cytosol)

113. Pyridoxal kinase (PYDXK), EC 2.7.1.35
   ATP + Pyridoxal → ADP + H+ + Pyridoxal 5'-phosphate  (cytosol)

114. Pyridoxal 5-phosphate phosphatase (PYDXPP), EC 3.1.3.74
   H2O + Pyridoxal 5'-phosphate → Phosphate + Pyridoxal  (cytosol)
   Genes: LR134354_1_1090 or LR134354_1_1510